Pathway: Glutathione metabolism - Neisseria meningitidis 8013 (serogroup C)
KEGG pathway nmt00480
Organism: Neisseria meningitidis 8013 (serogroup C) (Prokaryotes > Bacteria > Betaproteobacteria > Neisseria)
Genes are placed on KEGG's reference pathway by orthology. The organism may not use every step.
Class: Metabolism > Metabolism of other amino acids

## Glutathione biosynthesis, glutamate => glutathione (module M00118, complete in this genome)
1. L-Glutamate => gamma-L-Glutamyl-L-cysteine. ATP + L-Glutamate + L-Cysteine <=> ADP + Orthophosphate + gamma-L-Glutamyl-L-cysteine (R00894, EC 6.3.2.2). Catalysed by glutamate---cysteine ligase: NMV_1152.
2. gamma-L-Glutamyl-L-cysteine => Glutathione. ATP + gamma-L-Glutamyl-L-cysteine + Glycine <=> ADP + Orthophosphate + Glutathione (R00497, EC 6.3.2.3). Catalysed by glutathione synthase: gshB (NMV_0841).

## Further reactions
* 5-Oxoproline => L-Glutamate. ATP + 5-Oxoproline + 2 H2O <=> ADP + Orthophosphate + L-Glutamate (R00251, EC 3.5.2.9). Catalysed by 5-oxoprolinase (ATP-hydrolysing) subunit A: NMV_0256; 5-oxoprolinase (ATP-hydrolysing) subunit B: NMV_0258; 5-oxoprolinase (ATP-hydrolysing) subunit C: NMV_0257.
* Glutathione => Glutathione disulfide. Hydrogen peroxide + 2 Glutathione <=> Glutathione disulfide + 2 H2O (R00274, EC 1.11.1.9). Catalysed by glutathione peroxidase: NMV_0754.
* Glutathione => Cys-Gly + L-Glutamate. Glutathione + H2O <=> Cys-Gly + L-Glutamate (R00494, EC 3.4.19.13). Catalysed by gamma-glutamyltranspeptidase / glutathione hydrolase: ggt (NMV_1340).
* Cys-Gly => Glycine + L-Cysteine. Cys-Gly + H2O <=> L-Cysteine + Glycine (R00899, EC 3.4.11.1, 3.4.11.2). Catalysed by leucyl aminopeptidase: pepA (NMV_0831); aminopeptidase N: pepN (NMV_0980).
* Glutathione + L-Amino acid => (5-L-Glutamyl)-L-amino acid + Cys-Gly. Glutathione + L-Amino acid <=> Cys-Gly + (5-L-Glutamyl)-L-amino acid (R01262, EC 2.3.2.2). Catalysed by gamma-glutamyltranspeptidase / glutathione hydrolase: ggt.
* R-S-Glutathione => R-S-Cysteinylglycine + L-Glutamate. R-S-Glutathione + H2O <=> R-S-Cysteinylglycine + L-Glutamate (R03916, EC 2.3.2.2). Catalysed by gamma-glutamyltranspeptidase / glutathione hydrolase: ggt.
* R-S-Cysteinylglycine => S-Substituted L-cysteine + Glycine. R-S-Cysteinylglycine + H2O <=> S-Substituted L-cysteine + Glycine (R04951, EC 3.4.11.1, 3.4.11.2). Catalysed by leucyl aminopeptidase: pepA; aminopeptidase N: pepN.
* Glutathione => Glutathione disulfide. 2 Glutathione + ROOH <=> Glutathione disulfide + H2O + ROH (R12578, EC 1.11.1.27). Catalysed by glutathione-dependent peroxiredoxin: NMV_1449.
* NADP+ => NADPH. Isocitrate + NADP+ <=> 2-Oxoglutarate + CO2 + NADPH + H+ (R00267, EC 1.1.1.42). Catalysed by isocitrate dehydrogenase: icd (NMV_1476).
* NADP+ => NADPH. 6-Phospho-D-gluconate + NADP+ <=> D-Ribulose 5-phosphate + CO2 + NADPH + H+ (R01528, EC 1.1.1.44). Catalysed by 6-phosphogluconate dehydrogenase: gnd (NMV_0016).
* NADP+ => NADPH. beta-D-Glucose 6-phosphate + NADP+ <=> D-Glucono-1,5-lactone 6-phosphate + NADPH + H+ (R02736, EC 1.1.1.363, 1.1.1.49). Catalysed by glucose-6-phosphate 1-dehydrogenase: zwf (NMV_1002).
* Putrescine => Spermidine. S-Adenosylmethioninamine + Putrescine <=> 5'-Methylthioadenosine + Spermidine (R01920, EC 2.5.1.16). Catalysed by spermidine synthase: speE (NMV_1532).
* Cadaverine => Aminopropylcadaverine. S-Adenosylmethioninamine + Cadaverine <=> 5'-Methylthioadenosine + Aminopropylcadaverine (R08359, EC 2.5.1.16). Catalysed by spermidine synthase: speE.

## Modules complete in this genome
* Glutathione biosynthesis, glutamate => glutathione (M00118)
